One subsystem of Mergem of draft translated to metanetx (mergem v1.1.0) (natJimenez/eukaryo_methods), a genome-scale metabolic model of an organism or community that the file does not name: 4 reactions and 5 genes.
The model file names no subsystems; reactions are grouped by the subsystem or pathway that their identifiers have in BiGG, VMH, KEGG or MetaCyc, so a group may be only a fragment of its pathway.

1. 2-(3-amino-3-carboxypropyl)histidine synthase
   S-adenosyl-L-methionine + an L-histidine-[translation elongation factor 2] -> a 2-[(3S)-3-amino-3-carboxypropyl]-L-histidine-[translation elongation factor 2] + S-methyl-5'-thioadenosine + H+  (cytosol)
   Genes: gp_EGW__ZERO____EIGHT____ONE____ONE____ZERO______FOUR____SIX______ONE__ or gp_EGW__ONE____FOUR____TWO____TWO____FOUR______FOUR____SIX______ONE__

2. diphthine synthase
   4 S-adenosyl-L-methionine + a 2-[(3S)-3-amino-3-carboxypropyl]-L-histidine-[translation elongation factor 2] -> a diphthine methyl ester-[translation elongation factor 2] + 4 S-adenosyl-L-homocysteine + 3 H+  (cytosol)
   Genes: gp_EGW__ONE____TWO____FOUR____ONE____ONE______FOUR____SIX______ONE__

3. methylated diphthine methylhydrolase
   a diphthine methyl ester-[translation elongation factor 2] + H2O -> a diphthine-[translation elongation factor 2] + methanol + H+  (cytosol)
   Genes: gp_EGW__ZERO____SEVEN____TWO____EIGHT____NINE______FOUR____SIX______ONE__

4. diphthine—ammonia ligase
   a diphthine-[translation elongation factor 2] + ammonium + ATP -> H+ + a diphthamide-[translation elongation factor 2] + AMP + diphosphate  (cytosol)
   Genes: gp_EGV__NINE____TWO____NINE____ZERO____ONE______FOUR____SIX______ONE__

Genes: gp_EGV__NINE____TWO____NINE____ZERO____ONE______FOUR____SIX______ONE__, gp_EGW__ZERO____EIGHT____ONE____ONE____ZERO______FOUR____SIX______ONE__, gp_EGW__ONE____FOUR____TWO____TWO____FOUR______FOUR____SIX______ONE__, gp_EGW__ONE____TWO____FOUR____ONE____ONE______FOUR____SIX______ONE__, gp_EGW__ZERO____SEVEN____TWO____EIGHT____NINE______FOUR____SIX______ONE__

Subsystem: diphthamide biosynthesis II (eukaryotes)